NAD metabolism in Staphylococcus aureus subsp aureus 21342
Subsystem of AGORA2 Staphylococcus aureus subsp aureus 21342, a genome-scale metabolic model of Staphylococcus aureus subsp aureus 21342, version 2.01. It holds 10 reactions and 8 genes.

1. NAD Kinase (NADK), EC 2.7.1.23
   ATP + NAD+ → ADP + H+ + NADP+  (cytosol)
   Genes: SA21342_RS13165

2. NAD kinase (dTTP) (NADK2), EC 2.7.1.23
   dTTP + NAD+ → dTDP + H+ + NADP+  (cytosol)
   Genes: SA21342_RS13165

3. Purine-Nucleoside Phosphorylase (PNP), EC 2.4.2.-, 2.4.2.1
   phosphate + N-Ribosylnicotinamide ⇌ H+ + Nicotinamide + alpha-D-Ribose 1-phosphate  (cytosol)
   Genes: SA21342_RS05410 or SA21342_RS07460

4. nicotinamidase (NNAM), EC 3.5.1.19
   H2O + Nicotinamide → Nicotinate + Ammonium  (cytosol)
   Genes: SA21342_RS05400

5. NAPRTase (NAPRT), EC 2.4.2.11
   H+ + Nicotinate + 5-Phospho-alpha-D-ribose 1-diphosphate → Nicotinate D-ribonucleotide + Diphosphate  (cytosol)
   Genes: SA21342_RS12380

6. Nicotinate-Nucleotide Adenylyltransferase (NNATr), EC 2.7.7.1, 2.7.7.18
   ATP + H+ + Nicotinate D-ribonucleotide → Deamino-NAD+ + Diphosphate  (cytosol)
   Genes: 904772.3.1971_4.peg

7. NAD synthase (nh3) (NADS1), EC 6.3.1.5, 6.3.5.1
   ATP + Deamino-NAD+ + Ammonium → AMP + H+ + NAD+ + Diphosphate  (cytosol)
   Genes: 904772.3.1641.peg

8. Nicotinate-nucleotide dimethylbenzimidazole phosphoribosyltransferase (NNDMBRT), EC 2.4.2.21
   5,6-Dimethylbenzimidazole + Nicotinate D-ribonucleotide → N1-(5-Phospho-alpha-D-ribosyl)-5,6-dimethylbenzimidazole + H+ + Nicotinate  (cytosol)

9. nucleotide phosphatase (NP1_r), EC 2.4.2.1
   H+ + Nicotinate + alpha-D-Ribose 1-phosphate ⇌ Nicotinate D-ribonucleoside + phosphate  (cytosol)
   Genes: SA21342_RS05410 or SA21342_RS07460

10. Nicotinate D-Ribonucleotide Phosphohydrolase (NT5C), EC 3.1.3.-, 3.1.3.5
   H2O + Nicotinate D-ribonucleotide → Nicotinate D-ribonucleoside + phosphate  (cytosol)
   Genes: SA21342_RS12055